Tryptophan metabolism in Homo sapiens
Subsystem of blankName (saracardoso/Metabolic_Models), a genome-scale metabolic model of Homo sapiens. It holds 14 reactions and 19 genes.

reaction | equation | compartment | EC | gene rule | PMID
MAR03164 | crotonyl-CoA + H2O -> (S)-3-hydroxybutyryl-CoA | mitochondria | 4.2.1.17 | HADHA and EHHADH and ECHS1 | 1735445, 8012501, 8188243, 13295248
MAR03166 | (S)-3-hydroxybutyryl-CoA + NAD+ -> acetoacetyl-CoA + H+ + NADH | mitochondria | 1.1.1.35, 1.1.1.211 | HSD17B10 and HADHA and HADH | 10231530, 10329704, 1651711, 1735445, 6773478, 7150615, 8188243, 8687463, 9553139, 8687463, 10231530
MAR03885 | acetoacetyl-CoA + CoA <-> 2 acetyl-CoA | mitochondria | 2.3.1.9 | ACAT1 | 10064897, 10806397, 1121274, 11330060, 15733928, 1679347, 16927236, 17236799, 1735445, 1979337, 3194209, 6131897, 6378901, 7911016, 8241273, 3709573
MAR04250 | 2-amino-3-carboxymuconate semialdehyde -> H+ + H2O + quinolinate | cytosol | - | - | -
MAR08091 | 3-hydroxy-L-kynurenine + H+ -> 3-hydroxykynurenamine + CO2 | cytosol | 4.1.1.28 | DDC | -
MAR08092 | 3-hydroxykynurenamine + O2 -> 4,8-dihydroxyquinoline + H+ + H2O2 + NH3 | cytosol | 1.4.3.4 | MAOB or MAOA | -
MAR08563 | H2O + indole-3-acetaldehyde + NAD+ -> 2 H+ + indoleacetate + NADH | mitochondria | 1.2.1.4, 1.2.1.5 | ALDH2 or ALDH1B1 or ALDH7A1 | - Closed in the default model.
MAR08564 | AKG + kynurenine -> 4-(2-aminophenyl)-2,4-dioxobutanoate + glutamate | cytosol | 2.6.1.7 | AADAT or KYAT3 or KYAT1 | - Closed in the default model.
MAR08565 | 4-(2-aminophenyl)-2,4-dioxobutanoate -> 4-hydroxy-2-quinolinecarboxylic acid + H2O | cytosol | - | - | - Closed in the default model.
MAR08566 | H+ + melatonin + NADPH + O2 -> 6-hydroxymelatonin + H2O + NADP+ | cytosol | 1.14.14.1 | CYP1B1 or CYP1A1 or CYP1A2 or CYP2C19 | - Closed in the default model.
RE2426C | H2O + melatonin -> 6-hydroxymelatonin + 2 H+ | cytosol | 3.4.21.59 | - | 12044950 Closed in the default model.
RE2439C | 4 H+ + 3 melatonin + 4 O2- -> 3 formyl-N-acetyl-5-methoxykynurenamine + 2 H2O | cytosol | 2.5.1.18 | - | 12044950
RE2601C | H2O + melatonin -> H+ + melatonin radical | cytosol | 3.4.15.1 | - | 12044950 Closed in the default model.
RE2746C | melatonin radical -> cyclic-3-hydroxymelatonin + H+ | cytosol | - | - | 12044950 Closed in the default model.

Genes: HADHA, EHHADH, ECHS1, HSD17B10, HADH, ACAT1, DDC, MAOB, MAOA, ALDH2, ALDH1B1, ALDH7A1, AADAT, KYAT3, KYAT1, CYP1B1, CYP1A1, CYP1A2, CYP2C19